One subsystem of Path2Models BMID000000140849, a genome-scale metabolic model of Alicyclobacillus acidocaldarius (strain Tc-4-1): 16 reactions and 16 genes.
The model assigns no subsystems; reactions are grouped by the KEGG pathway of their KEGG reaction, so a group may be only a fragment of its pathway. Arrows are two-way because the pipeline did not curate directions.

reaction | equation | compartment | EC | gene rule | PMID
ATP:L-aspartate 4-phosphotransferase | ATP + L-aspartate(1-) <-> 4-phosphonato-L-aspartic acid(2-) + ADP | intracellular | 2.7.2.4 | TC41_1143 or TC41_1387 | -
L-Aspartate-4-semialdehyde:NADP+ oxidoreductase (phosphorylating) | H(+) + 4-phosphonato-L-aspartic acid(2-) + NADPH <-> L-aspartate 4-semialdehyde + NADP(+) + phosphate | intracellular | 1.2.1.11 | TC41_1386 | -
L-Homoserine:NAD+ oxidoreductase | H(+) + NADH(2-) + L-aspartate 4-semialdehyde <-> L-homoserine zwitterion + NAD(+) | intracellular | 1.1.1.3 | TC41_2359 | -
L-homoserine:NADP+ oxidoreductase | H(+) + L-aspartate 4-semialdehyde + NADPH <-> L-homoserine zwitterion + NADP(+) | intracellular | 1.1.1.3 | TC41_2359 | -
2,3,4,5-Tetrahydrodipicolinate:NADP+ oxidoreductase | H(+) + NADPH + (S)-2,3-dihydrodipicolinate <-> (S)-2,3,4,5-tetrahydrodipicolinate(2-) + NADP(+) | intracellular | 1.3.1.26 | TC41_1552 | -
LysW-gamma-L-alpha-aminoadipate 6-semialdehyde:NADP+ 6-oxidoreductase (phosphorylating) | H(+) + LysW-gamma-L-alpha-aminoadipyl 6-phosphate + NADPH <-> 2 H(+) + LysW-gamma-L-alpha-aminoadipate 6-semialdehyde + NADP(+) + phosphate | intracellular | 1.2.1.- | TC41_0629 | -
2,3,4,5-Tetrahydrodipicolinate:NAD+ oxidoreductase | H(+) + NADH(2-) + (S)-2,3-dihydrodipicolinate <-> (S)-2,3,4,5-tetrahydrodipicolinate(2-) + NAD(+) | intracellular | 1.3.1.26 | TC41_1552 | -
Acetyl-CoA:L-2,3,4,5-tetrahydrodipicolinate N2-acetyltransferase | H2O + acetyl-CoA(4-) + (S)-2,3,4,5-tetrahydrodipicolinate(2-) <-> CoA + (S)-2-acetamido-6-oxopimelate(2-) | intracellular | 2.3.1.89 | TC41_3183 | -
R04467 | (S)-2-acetamido-6-oxopimelate(2-) + L-glutamate <-> N-acetyl-LL-2,6-diaminopimelate(1-) + 2-oxoglutarate | intracellular | 2.6.1.- | TC41_3186 | -
N6-Acetyl-LL-2,6-diaminoheptanedioate amidohydrolase | acetate + (2S,6S)-2,6-diaminopimelic acid dizwitterion <-> N-acetyl-LL-2,6-diaminopimelate(1-) + H2O | intracellular | 3.5.1.47 | TC41_3184 | -
L-aspartate-4-semialdehyde hydro-lyase [adding pyruvate and cyclizing; (2S,4S)-4-hydroxy-2,3,4,5-tetrahydrodipicolinate-forming] | pyruvate + L-aspartate 4-semialdehyde <-> H(+) + H2O + (4S)-4-hydroxy-2,3,4,5-tetrahydro-(2S)-dipicolinate | intracellular | 4.3.3.-, 4.3.3.7 | TC41_0462 or TC41_1388 | -
UDP-N-acetylmuramoyl-L-alanyl-D-glutamyl-meso-2,6-diaminoheptanedioate:D-alanyl-D-alanine ligase(ADP-forming) | H(+) + UDP-N-acetylmuramoyl-L-alanyl-D-glutamyl-6-carboxy-L-lysyl-D-alanyl-D-alanine + ADP + phosphate <-> UDP-N-acetylmuramoyl-L-alanyl-D-gamma-glutamyl-meso-2,6-diaminoheptanedioate(4-) + ATP + D-alanyl-D-alanine | intracellular | 6.3.2.10, 6.3.2.15 | TC41_1531 | -
UDP-N-acetylmuramoyl-L-alanyl-D-glutamate:(L)-meso-2,6-diaminoheptanedioate gamma-ligase (ADP-forming) | H(+) + UDP-N-acetylmuramoyl-L-alanyl-D-gamma-glutamyl-meso-2,6-diaminoheptanedioate(4-) + ADP + phosphate <-> ATP + meso-2,6-diaminopimelic acid dizwitterion + UDP-N-acetylmuramoyl-L-alanyl-D-glutamate(4-) | intracellular | 6.3.2.13 | TC41_1197 | -
LL-2,6-Diaminoheptanedioate 2-epimerase | (2S,6S)-2,6-diaminopimelic acid dizwitterion <-> meso-2,6-diaminopimelic acid dizwitterion | intracellular | 5.1.1.7 | TC41_1992 | -
meso-2,6-diaminoheptanedioate carboxy-lyase (L-lysine-forming) | H(+) + meso-2,6-diaminopimelic acid dizwitterion <-> CO(2) + L-lysinium(1+) | intracellular | 4.1.1.20 | TC41_0704 | -
2-Hydroxybutane-1,2,4-tricarboxylate hydro-lyase | H2O + but-1-ene-1,2,4-tricarboxylate <-> (2R)-homocitrate | intracellular | 4.2.1.114, 4.2.1.36, 4.2.1.79 | TC41_0926 | -

Subsystem: Lysine biosynthesis